Cardiolipin Biosynthesis CL(i-13:0/a-25:0/18:2(9Z,11Z)/i-22:0) (SMP0056576, PW057494)

Organism: Homo sapiens
Category: Disease

Description
Cardiolipin (CL) is an important component of the inner mitochondrial membrane where it constitutes about 20% of the total lipid composition. It is essential for the optimal function of numerous enzymes that are involved in mitochondrial energy metabolism. (Wikipedia) Cardiolipin biosynthesis occurs mainly in the mitochondria, but there also exists an alternative synthesis route for CDP-diacylglycerol that takes place in the endoplasmic reticulum. This second route may supplement this pathway. All membrane-localized enzymes are coloured dark green in the image. First, dihydroxyacetone phosphate (or glycerone phosphate) from glycolysis is used by the cytosolic enzyme glycerol-3-phosphate dehydrogenase [NAD(+)] to synthesize sn-glycerol 3-phosphate. Second, the mitochondrial outer membrane enzyme glycerol-3-phosphate acyltransferase esterifies an acyl-group to the sn-1 position of sn-glycerol 3-phosphate to form 1-acyl-sn-glycerol 3-phosphate (lysophosphatidic acid or LPA). Third, the enzyme 1-acyl-sn-glycerol-3-phosphate acyltransferase converts LPA into phosphatidic acid (PA or 1,2-diacyl-sn-glycerol 3-phosphate) by esterifying an acyl-group to the sn-2 position of the glycerol backbone. PA is then transferred to the inner mitochondrial membrane to continue cardiolipin synthesis. Fourth, magnesium-dependent phosphatidate cytidylyltransferase catalyzes the conversion of PA into CDP-diacylglycerol. Fifth, CDP-diacylglycerol--glycerol-3-phosphate 3-phosphatidyltransferase synthesizes phosphatidylglycerophosphate (PGP). Sixth, phosphatidylglycerophosphatase and protein-tyrosine phosphatase dephosphorylates PGP to form phosphatidylglycerol (PG). Last, cardiolipin synthase catalyzes the synthesis of cardiolipin by transferring a phosphatidyl group from a second CDP-diacylglycerol to PG. It requires a divalent metal cation cofactor. Newly synthesized cardiolipins undergo remodeling, a process carried out by the enzyme tafazzin. A mutated tafazzin gene disrupts this post-synthetic remodeling and causes Barth syndrome (BTHS), an X-linked human disease (PMID: 16973164). BTHS patients seem to lack acyl specificity and consequently, many potential cardiolipin species can exist (PMID: 16226238).

Proteins
Phosphatidate cytidylyltransferase 2 (CDS2, O95674); Cardiolipin synthase (CRLS1, Q9UJA2); CDP-diacylglycerol--glycerol-3-phosphate 3-phosphatidyltransferase, mitochondrial (PGS1, Q32NB8); Glycerol-3-phosphate acyltransferase 1, mitochondrial (GPAM, Q9HCL2); Glycerol-3-phosphate dehydrogenase [NAD(+)], cytoplasmic (GPD1, P21695); Phosphatidylglycerophosphatase and protein-tyrosine phosphatase 1 (PTPMT1, Q8WUK0); 1-acyl-sn-glycerol-3-phosphate acyltransferase epsilon (AGPAT5, Q9NUQ2)

Metabolites
Anteisopentacosanoyl-CoA; CDP-DG(18:2(9Z,11Z)/i-22:0); CDP-DG(i-13:0/a-25:0); CL(i-13:0/a-25:0/18:2(9Z,11Z)/i-22:0); Coenzyme A; Cytidine monophosphate; Cytidine triphosphate; Dihydroxyacetone phosphate; Glycerol 3-phosphate; Hydrogen Ion; Isotridecanoyl-CoA; LPA(i-13:0/0:0); NAD; NADH; PA(i-13:0/a-25:0); PG(i-13:0/a-25:0); PGP(i-13:0/a-25:0); Phosphate; Pyrophosphate; Water

Reactions and transport
1. NADH + Dihydroxyacetone phosphate + Hydrogen Ion => NAD + Glycerol 3-phosphate; catalysed by Glycerol-3-phosphate dehydrogenase [NAD(+)], cytoplasmic (GPD1)
2. Isotridecanoyl-CoA + Glycerol 3-phosphate => Coenzyme A + LPA(i-13:0/0:0); catalysed by Glycerol-3-phosphate acyltransferase 1, mitochondrial (GPAM)
3. LPA(i-13:0/0:0) + Anteisopentacosanoyl-CoA => Coenzyme A + PA(i-13:0/a-25:0); catalysed by 1-acyl-sn-glycerol-3-phosphate acyltransferase epsilon (AGPAT5)
4. Cytidine triphosphate + PA(i-13:0/a-25:0) => CDP-DG(i-13:0/a-25:0) + Pyrophosphate; catalysed by Phosphatidate cytidylyltransferase 2 (CDS2); EC 2.7.7.41
5. CDP-DG(i-13:0/a-25:0) + Glycerol 3-phosphate => Cytidine monophosphate + PGP(i-13:0/a-25:0); catalysed by CDP-diacylglycerol--glycerol-3-phosphate 3-phosphatidyltransferase, mitochondrial (PGS1); EC 2.7.8.5
6. Water + PGP(i-13:0/a-25:0) => PG(i-13:0/a-25:0) + Phosphate; catalysed by Phosphatidylglycerophosphatase and protein-tyrosine phosphatase 1 (PTPMT1)
7. CDP-DG(18:2(9Z,11Z)/i-22:0) + PG(i-13:0/a-25:0) => Cytidine monophosphate + CL(i-13:0/a-25:0/18:2(9Z,11Z)/i-22:0); catalysed by Cardiolipin synthase (CRLS1)

Linked pathways
Glycolysis via Dihydroxyacetone phosphate

References
PMID 16678169, PMID 21173190, PMID 22409430, PMID 18238778, PMID 16460752, PMID 24549054, PMID 7772607, PMID 14702039, PMID 17974005